AGORA 1.03 Dialister succinatiphilus YIT 11850: Tetrahydrobiopterin metabolism
Organism: Dialister succinatiphilus YIT 11850
3 reactions and 2 genes.

1. 6, 7-Dihydropteridine Reductase, EC 1.5.1.34
   6,7-dihydrobiopterin + proton + Nicotinamide adenine dinucleotide - reduced -> Nicotinamide adenine dinucleotide + 5,6,7,8-tetrahydrobiopterin  (cytosol)
   Genes: g.27482.CDS.1912

2. GTP Cyclohydrolase I, EC 3.5.4.16
   GTP + Water -> 7,8-dihydroneopterin 3-triphosphate(4-) + Formate + proton  (cytosol)
   Genes: 742743.3.peg.1274

3. NADPH:6, 7-Dihydropteridine Oxidoreductase Ec:1.5.1.34
   6,7-dihydrobiopterin + proton + Nicotinamide adenine dinucleotide phosphate - reduced -> Nicotinamide adenine dinucleotide phosphate + 5,6,7,8-tetrahydrobiopterin  (cytosol)
   Genes: g.27482.CDS.1912